Glycerophospholipid metabolism - Haloplanus rubicundus CBA1113
KEGG pathway haj00564
Organism: Haloplanus rubicundus CBA1113 (Prokaryotes > Archaea > Methanobacteriota > Haloplanus)
Genes are placed on KEGG's reference pathway by orthology. The organism may not use every step.
Class: Metabolism > Lipid metabolism

Reactions:
- Phosphatidylserine => Phosphatidylethanolamine. Phosphatidylserine <=> Phosphatidylethanolamine + CO2 (R02055, EC 4.1.1.65). Catalysed by phosphatidylserine decarboxylase: DU500_01735.
- sn-Glycero-3-phosphocholine => sn-Glycerol 3-phosphate + Choline. sn-Glycero-3-phosphocholine + H2O <=> Choline + sn-Glycerol 3-phosphate (R01030, EC 3.1.4.46). Catalysed by glycerophosphoryl diester phosphodiesterase: DU500_04390.
- Glycerone phosphate => sn-Glycerol 1-phosphate. sn-Glycerol 1-phosphate + NAD+ <=> Glycerone phosphate + NADH + H+ (R05679, EC 1.1.1.261). Catalysed by glycerol-1-phosphate dehydrogenase [NAD(P)+]: DU500_09355.
- sn-Glycerol 1-phosphate => 3-(O-Geranylgeranyl)-sn-glycerol 1-phosphate. Geranylgeranyl diphosphate + sn-Glycerol 1-phosphate <=> Diphosphate + 3-(O-Geranylgeranyl)-sn-glycerol 1-phosphate (R04158, EC 2.5.1.41). Catalysed by phosphoglycerol geranylgeranyltransferase: DU500_07065.
- 2,3-Bis-(O-geranylgeranyl)-sn-glycerol 1-phosphate => CDP-2,3-bis-(O-geranylgeranyl)-sn-glycerol. CTP + 2,3-Bis-(O-geranylgeranyl)-sn-glycerol 1-phosphate <=> Diphosphate + CDP-2,3-bis-(O-geranylgeranyl)-sn-glycerol (R08966, EC 2.7.7.67). Catalysed by CDP-2,3-bis-(O-geranylgeranyl)-sn-glycerol synthase: DU500_05345.
- CDP-2,3-bis-(O-geranylgeranyl)-sn-glycerol => 2,3-Bis-(O-geranylgeranyl)-sn-glycero-1-phospho-L-serine. CDP-2,3-bis-(O-geranylgeranyl)-sn-glycerol + L-Serine <=> CMP + 2,3-Bis-(O-geranylgeranyl)-sn-glycero-1-phospho-L-serine (R10255, EC 2.7.8.38). Catalysed by archaetidylserine synthase: DU500_14610.
- 2,3-Bis-(O-geranylgeranyl)-sn-glycerol 1-phosphate => 2,3-Bis-(O-phytanyl)-sn-glycerol 1-phosphate. 2,3-Bis-(O-phytanyl)-sn-glycerol 1-phosphate + 8 NAD+ <=> 2,3-Bis-(O-geranylgeranyl)-sn-glycerol 1-phosphate + 8 NADH + 8 H+ (R10325, EC 1.3.1.101). Catalysed by digeranylgeranylglycerophospholipid reductase: DU500_00815, DU500_09815.
- 2,3-Bis-(O-geranylgeranyl)-sn-glycerol 1-phosphate => 2,3-Bis-(O-phytanyl)-sn-glycerol 1-phosphate. 2,3-Bis-(O-phytanyl)-sn-glycerol 1-phosphate + 8 NADP+ <=> 2,3-Bis-(O-geranylgeranyl)-sn-glycerol 1-phosphate + 8 NADPH + 8 H+ (R10326, EC 1.3.1.101). Catalysed by digeranylgeranylglycerophospholipid reductase: DU500_00815, DU500_09815.
- 2,3-Bis-(O-geranylgeranyl)-sn-glycerol 1-phosphate => 2,3-Bis-(O-phytanyl)-sn-glycerol 1-phosphate. 2,3-Bis-(O-phytanyl)-sn-glycerol 1-phosphate + Acceptor <=> 2,3-Bis-(O-geranylgeranyl)-sn-glycerol 1-phosphate + Reduced acceptor (R10331, EC 1.3.7.11). Catalysed by digeranylgeranylglycerophospholipid reductase: DU500_00815, DU500_09815.
- Glycerone phosphate => sn-Glycerol 1-phosphate. sn-Glycerol 1-phosphate + NADP+ <=> Glycerone phosphate + NADPH + H+ (R05680, EC 1.1.1.261). Catalysed by glycerol-1-phosphate dehydrogenase [NAD(P)+]: DU500_09355.
- sn-Glycerol 3-phosphate <=> Glycerone phosphate. sn-Glycerol 3-phosphate + FAD <=> Glycerone phosphate + FADH2 (R00848, EC 1.1.5.3). Catalysed by glycerol-3-phosphate dehydrogenase: DU500_15355.
- sn-Glycero-3-phosphoethanolamine => Ethanolamine + sn-Glycerol 3-phosphate. sn-Glycero-3-phosphoethanolamine + H2O <=> Ethanolamine + sn-Glycerol 3-phosphate (R01470, EC 3.1.4.46). Catalysed by glycerophosphoryl diester phosphodiesterase: DU500_04390.
- CDP-diacylglycerol => Phosphatidylglycerophosphate. CDP-diacylglycerol + sn-Glycerol 3-phosphate <=> CMP + Phosphatidylglycerophosphate (R01801, EC 2.7.8.5). Catalysed by CDP-diacylglycerol---glycerol-3-phosphate 3-phosphatidyltransferase: DU500_03080.
